Fatty acid synthesis in Bacteroides xylanisolvens SD CC 1b
Subsystem of Bacteroides xylanisolvens SD CC 1b (cgj-tang/MAMBO_MCMC_run), a genome-scale metabolic model of Bacteroides xylanisolvens SD CC 1b. It holds 79 reactions and 14 genes.
The model file names no subsystems; reactions are grouped by the subsystem or pathway that their identifiers have in BiGG, VMH, KEGG or MetaCyc, so a group may be only a fragment of its pathway.

reaction | equation | compartment | EC | gene rule | PMID
3OAS2M3: 2-methylpropionyl-ACPmalonyl-[acyl-carrier-protein] C-acyltransferase (decarboxylating) | 2-methylpropionyl-ACP,isobutyryl-ACP + proton + Malonyl-[acyl-carrier protein] -> 4-methyl-3-oxo-pentanoyl-ACP + acyl carrier protein + carbon dioxide | cytosol | 2.3.1.41 | 0000000.0.peg.2154 and 0000000.0.peg.2760 and 0000000.0.peg.3471 and 0000000.0.peg.941 | -
3OAR4M5: 4-methyl-3-oxo-pentanoyl-ACPNADP+ oxidoreductase | 4-methyl-3-oxo-pentanoyl-ACP + proton + Nicotinamide adenine dinucleotide phosphate - reduced <-> 4-methyl-3-hydroxy-pentanoyl-ACP + Nicotinamide adenine dinucleotide phosphate | cytosol | 1.1.1.100 | 0000000.0.peg.2827 or 0000000.0.peg.3794 or 0000000.0.peg.3996 | -
3HAD4M5: 4-methyl-3-hydroxy-pentanoyl-ACP hydro-lyase | 4-methyl-3-hydroxy-pentanoyl-ACP -> 4-methyl-trans-pent-2-enoyl-ACP + Water | cytosol | 4.2.1.59 | 0000000.0.peg.1758 | -
EAR4M5x: 4-methyl-trans-pent-2-enoyl-ACPNAD+ oxidoreductase (A-specific) | 4-methyl-trans-pent-2-enoyl-ACP + proton + Nicotinamide adenine dinucleotide - reduced -> 4-methyl-pentanoyl-ACP + Nicotinamide adenine dinucleotide | cytosol | 1.3.1.9 | 0000000.0.peg.1769 | -
3OAS4M5: 4-methyl-pentanoyl-ACPmalonyl-[acyl-carrier-protein] C-acyltransferase (decarboxylating) | 4-methyl-pentanoyl-ACP + proton + Malonyl-[acyl-carrier protein] -> 6-methyl-3-oxo-heptanoyl-ACP + acyl carrier protein + carbon dioxide | cytosol | 2.3.1.41 | 0000000.0.peg.2154 and 0000000.0.peg.2760 and 0000000.0.peg.3471 and 0000000.0.peg.941 | -
3OAR6M7: 6-methyl-3-oxo-heptanoyl-ACPNADP+ oxidoreductase | 6-methyl-3-oxo-heptanoyl-ACP + proton + Nicotinamide adenine dinucleotide phosphate - reduced <-> 6-methyl-3-hydroxy-heptanoyl-ACP + Nicotinamide adenine dinucleotide phosphate | cytosol | 1.1.1.100 | 0000000.0.peg.2827 or 0000000.0.peg.3794 or 0000000.0.peg.3996 | -
3HAD6M7: 6-methyl-3-hydroxy-heptanoyl-ACP hydro-lyase | 6-methyl-3-hydroxy-heptanoyl-ACP -> 6-methyl-trans-hept-2-enoyl-ACP + Water | cytosol | 4.2.1.59 | 0000000.0.peg.1758 | -
EAR6M7x: 6-methyl-trans-hept-2-enoyl-ACPNAD+ oxidoreductase (A-specific) | 6-methyl-trans-hept-2-enoyl-ACP + proton + Nicotinamide adenine dinucleotide - reduced -> 6-methyl-heptanoyl-ACP + Nicotinamide adenine dinucleotide | cytosol | 1.3.1.9 | 0000000.0.peg.1769 | -
3OAS6M7: 6-methyl-heptanoyl-ACPmalonyl-[acyl-carrier-protein] C-acyltransferase (decarboxylating) | 6-methyl-heptanoyl-ACP + proton + Malonyl-[acyl-carrier protein] -> 8-methyl-3-oxo-nonanoyl-ACP + acyl carrier protein + carbon dioxide | cytosol | 2.3.1.41 | 0000000.0.peg.2154 and 0000000.0.peg.2760 and 0000000.0.peg.3471 and 0000000.0.peg.941 | -
3OAR8M9: 8-methyl-3-oxo-nonanoyl-ACPNADP+ oxidoreductase | 8-methyl-3-oxo-nonanoyl-ACP + proton + Nicotinamide adenine dinucleotide phosphate - reduced <-> 8-methyl-3-hydroxy-nonanoyl-ACP + Nicotinamide adenine dinucleotide phosphate | cytosol | 1.1.1.100 | 0000000.0.peg.2827 or 0000000.0.peg.3794 or 0000000.0.peg.3996 | -
3HAD8M9: 8-methyl-3-hydroxy-nonanoyl-ACP hydro-lyase | 8-methyl-3-hydroxy-nonanoyl-ACP -> 8-methyl-trans-non-2-enoyl-ACP + Water | cytosol | 4.2.1.59 | 0000000.0.peg.1758 | -
EAR8M9x: 8-methyl-trans-non-2-enoyl-ACPNAD+ oxidoreductase (A-specific) | 8-methyl-trans-non-2-enoyl-ACP + proton + Nicotinamide adenine dinucleotide - reduced -> 8-methyl-nonanoyl-ACP + Nicotinamide adenine dinucleotide | cytosol | 1.3.1.9 | 0000000.0.peg.1769 | -
3OAS8M9: 8-methyl-nonanoyl-ACPmalonyl-[acyl-carrier-protein] C-acyltransferase (decarboxylating) | 8-methyl-nonanoyl-ACP + proton + Malonyl-[acyl-carrier protein] -> 10-methyl-3-oxo-undecanoyl-ACP + acyl carrier protein + carbon dioxide | cytosol | 2.3.1.41 | 0000000.0.peg.2154 and 0000000.0.peg.2760 and 0000000.0.peg.3471 and 0000000.0.peg.941 | -
3OAR10M11: 10-methyl-3-oxo-undecanoyl-ACPNADP+ oxidoreductase | 10-methyl-3-oxo-undecanoyl-ACP + proton + Nicotinamide adenine dinucleotide phosphate - reduced <-> 10-methyl-3-hydroxy-undecanoyl-ACP + Nicotinamide adenine dinucleotide phosphate | cytosol | 1.1.1.100 | 0000000.0.peg.2827 or 0000000.0.peg.3794 or 0000000.0.peg.3996 | -
3HAD10M11: 10-methyl-3-hydroxy-undecanoyl-ACP hydro-lyase | 10-methyl-3-hydroxy-undecanoyl-ACP -> 10-methyl-trans-undec-2-enoyl-ACP + Water | cytosol | 4.2.1.59 | 0000000.0.peg.1758 | -
EAR10M11x: 10-methyl-trans-undec-2-enoyl-ACPNAD+ oxidoreductase (A-specific) | 10-methyl-trans-undec-2-enoyl-ACP + proton + Nicotinamide adenine dinucleotide - reduced -> 10-methyl-undecanoyl-ACP + Nicotinamide adenine dinucleotide | cytosol | 1.3.1.9 | 0000000.0.peg.1769 | -
3OAS10M11: 10-methyl-undecanoyl-ACPmalonyl-[acyl-carrier-protein] C-acyltransferase (decarboxylating) | 10-methyl-undecanoyl-ACP + proton + Malonyl-[acyl-carrier protein] -> 12-methyl-3-oxo-tridecanoyl-ACP + acyl carrier protein + carbon dioxide | cytosol | 2.3.1.41 | 0000000.0.peg.2154 and 0000000.0.peg.2760 and 0000000.0.peg.3471 and 0000000.0.peg.941 | -
3OAR12M13: 12-methyl-3-oxo-tridecanoyl-ACPNADP+ oxidoreductase | 12-methyl-3-oxo-tridecanoyl-ACP + proton + Nicotinamide adenine dinucleotide phosphate - reduced <-> 12-methyl-3-hydroxy-tridecanoyl-ACP + Nicotinamide adenine dinucleotide phosphate | cytosol | 1.1.1.100 | 0000000.0.peg.2827 or 0000000.0.peg.3794 or 0000000.0.peg.3996 | -
3HAD12M13: 12-methyl-3-hydroxy-tridecanoyl-ACP hydro-lyase | 12-methyl-3-hydroxy-tridecanoyl-ACP -> 12-methyl-trans-tridec-2-enoyl-ACP + Water | cytosol | 4.2.1.59 | 0000000.0.peg.1758 | -
EAR12M13x: 12-methyl-trans-tridec-2-enoyl-ACPNAD+ oxidoreductase (A-specific) | 12-methyl-trans-tridec-2-enoyl-ACP + proton + Nicotinamide adenine dinucleotide - reduced -> 12-methyl-tridecanoyl-ACP + Nicotinamide adenine dinucleotide | cytosol | 1.3.1.9 | 0000000.0.peg.1769 | -
3OAS12M13: 12-methyl-tridecanoyl-ACPmalonyl-[acyl-carrier-protein] C-acyltransferase (decarboxylating) | 12-methyl-tridecanoyl-ACP + proton + Malonyl-[acyl-carrier protein] -> 14-methyl-3-oxo-pentadecanoyl-ACP + acyl carrier protein + carbon dioxide | cytosol | 2.3.1.41 | 0000000.0.peg.2154 and 0000000.0.peg.2760 and 0000000.0.peg.3471 and 0000000.0.peg.941 | -
3OAR14M15: 14-methyl-3-oxo-pentadecanoyl-ACPNADP+ oxidoreductase | 14-methyl-3-oxo-pentadecanoyl-ACP + proton + Nicotinamide adenine dinucleotide phosphate - reduced <-> 14-methyl-3-hydroxy-pentadecanoyl-ACP + Nicotinamide adenine dinucleotide phosphate | cytosol | 1.1.1.100 | 0000000.0.peg.2827 or 0000000.0.peg.3794 or 0000000.0.peg.3996 | -
3HAD14M15: 14-methyl-3-hydroxy-pentadecanoyl-ACP hydro-lyase | 14-methyl-3-hydroxy-pentadecanoyl-ACP -> 14-methyl-trans-pentadec-2-enoyl-ACP + Water | cytosol | 4.2.1.59 | 0000000.0.peg.1758 | -
EAR14M15x: 14-methyl-trans-pentadec-2-enoyl-ACPNAD+ oxidoreductase (A-specific) | 14-methyl-trans-pentadec-2-enoyl-ACP + proton + Nicotinamide adenine dinucleotide - reduced -> 14-methyl-pentadecanoyl-ACP + Nicotinamide adenine dinucleotide | cytosol | 1.3.1.9 | 0000000.0.peg.1769 | -
3OAS3M4: 3-methylbutanoyl-ACPmalonyl-[acyl-carrier-protein] C-acyltransferase (decarboxylating) | 3-methylbutanoyl-ACP,isovaleryl-ACP + proton + Malonyl-[acyl-carrier protein] -> 5-methyl-3-oxo-hexanoyl-ACP + acyl carrier protein + carbon dioxide | cytosol | 2.3.1.41 | 0000000.0.peg.2154 and 0000000.0.peg.2760 and 0000000.0.peg.3471 and 0000000.0.peg.941 | -
3OAR5M6: 5-methyl-3-oxo-hexanoyl-ACPNADP+ oxidoreductase | 5-methyl-3-oxo-hexanoyl-ACP + proton + Nicotinamide adenine dinucleotide phosphate - reduced <-> 5-methyl-3-hydroxy-hexanoyl-ACP + Nicotinamide adenine dinucleotide phosphate | cytosol | 1.1.1.100 | 0000000.0.peg.2827 or 0000000.0.peg.3794 or 0000000.0.peg.3996 | -
3HAD5M6: 5-methyl-3-hydroxy-hexanoyl-ACP hydro-lyase | 5-methyl-3-hydroxy-hexanoyl-ACP -> 5-methyl-trans-hex-2-enoyl-ACP + Water | cytosol | 4.2.1.59 | 0000000.0.peg.1758 | -
EAR5M6x: 5-methyl-trans-hex-2-enoyl-ACPNAD+ oxidoreductase (A-specific) | 5-methyl-trans-hex-2-enoyl-ACP + proton + Nicotinamide adenine dinucleotide - reduced -> 5-methyl-hexanoyl-ACP + Nicotinamide adenine dinucleotide | cytosol | 1.3.1.9 | 0000000.0.peg.1769 | -
3OAS5M6: 5-methyl-hexanoyl-ACPmalonyl-[acyl-carrier-protein] C-acyltransferase (decarboxylating) | 5-methyl-hexanoyl-ACP + proton + Malonyl-[acyl-carrier protein] -> 7-methyl-3-oxo-octanoyl-ACP + acyl carrier protein + carbon dioxide | cytosol | 2.3.1.41 | 0000000.0.peg.2154 and 0000000.0.peg.2760 and 0000000.0.peg.3471 and 0000000.0.peg.941 | -
3OAR7M8: 7-methyl-3-oxo-octanoyl-ACPNADP+ oxidoreductase | 7-methyl-3-oxo-octanoyl-ACP + proton + Nicotinamide adenine dinucleotide phosphate - reduced <-> 7-methyl-3-hydroxy-octanoyl-ACP + Nicotinamide adenine dinucleotide phosphate | cytosol | 1.1.1.100 | 0000000.0.peg.2827 or 0000000.0.peg.3794 or 0000000.0.peg.3996 | -
3HAD7M8: 7-methyl-3-hydroxy-octanoyl-ACP hydro-lyase | 7-methyl-3-hydroxy-octanoyl-ACP -> 7-methyl-trans-oct-2-enoyl-ACP + Water | cytosol | 4.2.1.59 | 0000000.0.peg.1758 | -
EAR7M8x: 7-methyl-trans-oct-2-enoyl-ACPNAD+ oxidoreductase (A-specific) | 7-methyl-trans-oct-2-enoyl-ACP + proton + Nicotinamide adenine dinucleotide - reduced -> 7-methyl-octanoyl-ACP + Nicotinamide adenine dinucleotide | cytosol | 1.3.1.9 | 0000000.0.peg.1769 | -
3OAS7M8: 7-methyl-octanoyl-ACPmalonyl-[acyl-carrier-protein] C-acyltransferase (decarboxylating) | 7-methyl-octanoyl-ACP + proton + Malonyl-[acyl-carrier protein] -> 9-methyl-3-oxo-decanoyl-ACP + acyl carrier protein + carbon dioxide | cytosol | 2.3.1.41 | 0000000.0.peg.2154 and 0000000.0.peg.2760 and 0000000.0.peg.3471 and 0000000.0.peg.941 | -
3OAR9M10: 9-methyl-3-oxo-decanoyl-ACPNADP+ oxidoreductase | 9-methyl-3-oxo-decanoyl-ACP + proton + Nicotinamide adenine dinucleotide phosphate - reduced <-> 9-methyl-3-hydroxy-decanoyl-ACP + Nicotinamide adenine dinucleotide phosphate | cytosol | 1.1.1.100 | 0000000.0.peg.2827 or 0000000.0.peg.3794 or 0000000.0.peg.3996 | -
3HAD9M10: 9-methyl-3-hydroxy-decanoyl-ACP hydro-lyase | 9-methyl-3-hydroxy-decanoyl-ACP -> 9-methyl-trans-dec-2-enoyl-ACP + Water | cytosol | 4.2.1.59 | 0000000.0.peg.1758 | -
EAR9M10x: 9-methyl-trans-dec-2-enoyl-ACPNAD+ oxidoreductase (A-specific) | 9-methyl-trans-dec-2-enoyl-ACP + proton + Nicotinamide adenine dinucleotide - reduced -> 9-methyl-decanoyl-ACP + Nicotinamide adenine dinucleotide | cytosol | 1.3.1.9 | 0000000.0.peg.1769 | -
3OAS9M10: 9-methyl-decanoyl-ACPmalonyl-[acyl-carrier-protein] C-acyltransferase (decarboxylating) | 9-methyl-decanoyl-ACP + proton + Malonyl-[acyl-carrier protein] -> 11-methyl-3-oxo-dodecanoyl-ACP + acyl carrier protein + carbon dioxide | cytosol | 2.3.1.41 | 0000000.0.peg.2154 and 0000000.0.peg.2760 and 0000000.0.peg.3471 and 0000000.0.peg.941 | -
3OAR11M12: 11-methyl-3-oxo-dodecanoyl-ACPNADP+ oxidoreductase | 11-methyl-3-oxo-dodecanoyl-ACP + proton + Nicotinamide adenine dinucleotide phosphate - reduced <-> 11-methyl-3-hydroxy-dodecanoyl-ACP + Nicotinamide adenine dinucleotide phosphate | cytosol | 1.1.1.100 | 0000000.0.peg.2827 or 0000000.0.peg.3794 or 0000000.0.peg.3996 | -
3HAD11M12: 11-methyl-3-hydroxy-dodecanoyl-ACP hydro-lyase | 11-methyl-3-hydroxy-dodecanoyl-ACP -> 11-methyl-trans-dodec-2-enoyl-ACP + Water | cytosol | 4.2.1.59 | 0000000.0.peg.1758 | -
EAR11M12x: 11-methyl-trans-dodec-2-enoyl-ACPNAD+ oxidoreductase (A-specific) | 11-methyl-trans-dodec-2-enoyl-ACP + proton + Nicotinamide adenine dinucleotide - reduced -> 11-methyl-dodecanoyl-ACP + Nicotinamide adenine dinucleotide | cytosol | 1.3.1.9 | 0000000.0.peg.1769 | -
3OAS11M12: 11-methyl-dodecanoyl-ACPmalonyl-[acyl-carrier-protein] C-acyltransferase (decarboxylating) | 11-methyl-dodecanoyl-ACP + proton + Malonyl-[acyl-carrier protein] -> 13-methyl-3-oxo-tetra-decanoyl-ACP + acyl carrier protein + carbon dioxide | cytosol | 2.3.1.41 | 0000000.0.peg.2154 and 0000000.0.peg.2760 and 0000000.0.peg.3471 and 0000000.0.peg.941 | -
3OAR13M14: 13-methyl-3-oxo-tetra-decanoyl-ACPNADP+ oxidoreductase | 13-methyl-3-oxo-tetra-decanoyl-ACP + proton + Nicotinamide adenine dinucleotide phosphate - reduced <-> 13-methyl-3-hydroxy-tetra-decanoyl-ACP + Nicotinamide adenine dinucleotide phosphate | cytosol | 1.1.1.100 | 0000000.0.peg.2827 or 0000000.0.peg.3794 or 0000000.0.peg.3996 | -
3HAD13M14: 13-methyl-3-hydroxy-tetra-decanoyl-ACP hydro-lyase | 13-methyl-3-hydroxy-tetra-decanoyl-ACP -> 13-methyl-trans-tetra-dec-2-enoyl-ACP + Water | cytosol | 4.2.1.59 | 0000000.0.peg.1758 | -
EAR13M14x: 13-methyl-trans-tetra-dec-2-enoyl-ACPNAD+ oxidoreductase (A-specific) | 13-methyl-trans-tetra-dec-2-enoyl-ACP + proton + Nicotinamide adenine dinucleotide - reduced -> 13-methyl-tetra-decanoyl-ACP + Nicotinamide adenine dinucleotide | cytosol | 1.3.1.9 | 0000000.0.peg.1769 | -
3OAS13M14: 13-methyl-tetra-decanoyl-ACPmalonyl-[acyl-carrier-protein] C-acyltransferase (decarboxylating) | 13-methyl-tetra-decanoyl-ACP + proton + Malonyl-[acyl-carrier protein] -> 15-methyl-3-oxo-hexa-decanoyl-ACP + acyl carrier protein + carbon dioxide | cytosol | 2.3.1.41 | 0000000.0.peg.2154 and 0000000.0.peg.2760 and 0000000.0.peg.3471 and 0000000.0.peg.941 | -
3OAR15M16: 15-methyl-3-oxo-hexa-decanoyl-ACPNADP+ oxidoreductase | 15-methyl-3-oxo-hexa-decanoyl-ACP + proton + Nicotinamide adenine dinucleotide phosphate - reduced <-> 15-methyl-3-hydroxy-hexa-decanoyl-ACP + Nicotinamide adenine dinucleotide phosphate | cytosol | 1.1.1.100 | 0000000.0.peg.2827 or 0000000.0.peg.3794 or 0000000.0.peg.3996 | -
3HAD15M16: 15-methyl-3-hydroxy-hexa-decanoyl-ACP hydro-lyase | 15-methyl-3-hydroxy-hexa-decanoyl-ACP -> 15-methyl-trans-hexa-dec-2-enoyl-ACP + Water | cytosol | 4.2.1.59 | 0000000.0.peg.1758 | -
EAR15M16x: 15-methyl-trans-hexa-dec-2-enoyl-ACPNAD+ oxidoreductase (A-specific) | 15-methyl-trans-hexa-dec-2-enoyl-ACP + proton + Nicotinamide adenine dinucleotide - reduced -> 15-methyl-hexa-decanoyl-ACP + Nicotinamide adenine dinucleotide | cytosol | 1.3.1.9 | 0000000.0.peg.1769 | -
3OAS4M3O6: 4-methyl-3-oxo-hexanoyl-ACPmalonyl-[acyl-carrier-protein] C-acyltransferase (decarboxylating) | 2-methylbutanoyl-ACP,2-methylbutyryl-ACP + proton + Malonyl-[acyl-carrier protein] -> 4-methyl-3-oxo-hexanoyl-ACP + acyl carrier protein + carbon dioxide | cytosol | 2.3.1.41 | 0000000.0.peg.2154 and 0000000.0.peg.2760 and 0000000.0.peg.3471 and 0000000.0.peg.941 | -
3OAR4M6: 4-methyl-3-oxo-hexanoyl-ACPNADP+ oxidoreductase | 4-methyl-3-oxo-hexanoyl-ACP + proton + Nicotinamide adenine dinucleotide phosphate - reduced <-> 4-methyl-3-hydroxy-hexanoyl-ACP + Nicotinamide adenine dinucleotide phosphate | cytosol | 1.1.1.100 | 0000000.0.peg.2827 or 0000000.0.peg.3794 or 0000000.0.peg.3996 | -
3HAD4M6: 4-methyl-3-hydroxy-hexanoyl-ACP hydro-lyase | 4-methyl-3-hydroxy-hexanoyl-ACP -> 4-methyl-trans-hex-2-enoyl-ACP + Water | cytosol | 4.2.1.59 | 0000000.0.peg.1758 | -
EAR4M6x: 4-methyl-trans-hex-2-enoyl-ACPNAD+ oxidoreductase (A-specific) | 4-methyl-trans-hex-2-enoyl-ACP + proton + Nicotinamide adenine dinucleotide - reduced -> 4-methyl-hexanoyl-ACP + Nicotinamide adenine dinucleotide | cytosol | 1.3.1.9 | 0000000.0.peg.1769 | -
3OAS4M6: 4-methyl-hexanoyl-ACPmalonyl-[acyl-carrier-protein] C-acyltransferase (decarboxylating) | 4-methyl-hexanoyl-ACP + proton + Malonyl-[acyl-carrier protein] -> 6-methyl-3-oxo-octanoyl-ACP + acyl carrier protein + carbon dioxide | cytosol | 2.3.1.41 | 0000000.0.peg.2154 and 0000000.0.peg.2760 and 0000000.0.peg.3471 and 0000000.0.peg.941 | -
3OAR6M8: 6-methyl-3-oxo-octanoyl-ACPNADP+ oxidoreductase | 6-methyl-3-oxo-octanoyl-ACP + proton + Nicotinamide adenine dinucleotide phosphate - reduced <-> 6-methyl-3-hydroxy-octanoyl-ACP + Nicotinamide adenine dinucleotide phosphate | cytosol | 1.1.1.100 | 0000000.0.peg.2827 or 0000000.0.peg.3794 or 0000000.0.peg.3996 | -
3HAD6M8: 6-methyl-3-hydroxy-octanoyl-ACP hydro-lyase | 6-methyl-3-hydroxy-octanoyl-ACP -> 6-methyl-trans-oct-2-enoyl-ACP + Water | cytosol | 4.2.1.59 | 0000000.0.peg.1758 | -
EAR6M8x: 6-methyl-trans-oct-2-enoyl-ACPNAD+ oxidoreductase (A-specific) | 6-methyl-trans-oct-2-enoyl-ACP + proton + Nicotinamide adenine dinucleotide - reduced -> 6-methyl-octanoyl-ACP + Nicotinamide adenine dinucleotide | cytosol | 1.3.1.9 | 0000000.0.peg.1769 | -
3OAS6M8: 6-methyl-octanoyl-ACPmalonyl-[acyl-carrier-protein] C-acyltransferase (decarboxylating) | 6-methyl-octanoyl-ACP + proton + Malonyl-[acyl-carrier protein] -> 8-methyl-3-oxo-decanoyl-ACP + acyl carrier protein + carbon dioxide | cytosol | 2.3.1.41 | 0000000.0.peg.2154 and 0000000.0.peg.2760 and 0000000.0.peg.3471 and 0000000.0.peg.941 | -
3OAR8M10: 8-methyl-3-oxo-decanoyl-ACPNADP+ oxidoreductase | 8-methyl-3-oxo-decanoyl-ACP + proton + Nicotinamide adenine dinucleotide phosphate - reduced <-> 8-methyl-3-hydroxy-decanoyl-ACP + Nicotinamide adenine dinucleotide phosphate | cytosol | 1.1.1.100 | 0000000.0.peg.2827 or 0000000.0.peg.3794 or 0000000.0.peg.3996 | -
3HAD8M10: 8-methyl-3-hydroxy-decanoyl-ACP hydro-lyase | 8-methyl-3-hydroxy-decanoyl-ACP -> 8-methyl-trans-dec-2-enoyl-ACP + Water | cytosol | 4.2.1.59 | 0000000.0.peg.1758 | -
EAR8M10x: 8-methyl-trans-dec-2-enoyl-ACPNAD+ oxidoreductase (A-specific) | 8-methyl-trans-dec-2-enoyl-ACP + proton + Nicotinamide adenine dinucleotide - reduced -> 8-methyl-decanoyl-ACP + Nicotinamide adenine dinucleotide | cytosol | 1.3.1.9 | 0000000.0.peg.1769 | -
3OAS8M10: 8-methyl-decanoyl-ACPmalonyl-[acyl-carrier-protein] C-acyltransferase (decarboxylating) | 8-methyl-decanoyl-ACP + proton + Malonyl-[acyl-carrier protein] -> 10-methyl-3-oxo-dodecanoyl-ACP + acyl carrier protein + carbon dioxide | cytosol | 2.3.1.41 | 0000000.0.peg.2154 and 0000000.0.peg.2760 and 0000000.0.peg.3471 and 0000000.0.peg.941 | -
3OAR10M12: 10-methyl-3-oxo-dodecanoyl-ACPNADP+ oxidoreductase | 10-methyl-3-oxo-dodecanoyl-ACP + proton + Nicotinamide adenine dinucleotide phosphate - reduced <-> 10-methyl-3-hydroxy-dodecanoyl-ACP + Nicotinamide adenine dinucleotide phosphate | cytosol | 1.1.1.100 | 0000000.0.peg.2827 or 0000000.0.peg.3794 or 0000000.0.peg.3996 | -
3HAD10M12: 10-methyl-3-hydroxy-dodecanoyl-ACP hydro-lyase | 10-methyl-3-hydroxy-dodecanoyl-ACP -> 10-methyl-trans-dodec-2-enoyl-ACP + Water | cytosol | 4.2.1.59 | 0000000.0.peg.1758 | -
EAR10M12x: 10-methyl-trans-dodec-2-enoyl-ACPNAD+ oxidoreductase (A-specific) | 10-methyl-trans-dodec-2-enoyl-ACP + proton + Nicotinamide adenine dinucleotide - reduced -> 10-methyl-dodecanoyl-ACP + Nicotinamide adenine dinucleotide | cytosol | 1.3.1.9 | 0000000.0.peg.1769 | -
3OAS10M12: 10-methyl-dodecanoyl-ACPmalonyl-[acyl-carrier-protein] C-acyltransferase (decarboxylating) | 10-methyl-dodecanoyl-ACP + proton + Malonyl-[acyl-carrier protein] -> 12-methyl-3-oxo-tetra-decanoyl-ACP + acyl carrier protein + carbon dioxide | cytosol | 2.3.1.41 | 0000000.0.peg.2154 and 0000000.0.peg.2760 and 0000000.0.peg.3471 and 0000000.0.peg.941 | -
3OAR12M14: 12-methyl-3-oxo-tetra-decanoyl-ACPNADP+ oxidoreductase | 12-methyl-3-oxo-tetra-decanoyl-ACP + proton + Nicotinamide adenine dinucleotide phosphate - reduced <-> 12-methyl-3-hydroxy-tetra-decanoyl-ACP + Nicotinamide adenine dinucleotide phosphate | cytosol | 1.1.1.100 | 0000000.0.peg.2827 or 0000000.0.peg.3794 or 0000000.0.peg.3996 | -
3HAD12M14: 12-methyl-3-hydroxy-tetra-decanoyl-ACP hydro-lyase | 12-methyl-3-hydroxy-tetra-decanoyl-ACP -> 12-methyl-trans-tetra-dec-2-enoyl-ACP + Water | cytosol | 4.2.1.59 | 0000000.0.peg.1758 | -
EAR12M14x: 12-methyl-trans-tetra-dec-2-enoyl-ACPNAD+ oxidoreductase (A-specific) | 12-methyl-trans-tetra-dec-2-enoyl-ACP + proton + Nicotinamide adenine dinucleotide - reduced -> 12-methyl-tetra-decanoyl-ACP + Nicotinamide adenine dinucleotide | cytosol | 1.3.1.9 | 0000000.0.peg.1769 | -
3OAS12M14: 12-methyl-tetra-decanoyl-ACPmalonyl-[acyl-carrier-protein] C-acyltransferase (decarboxylating) | 12-methyl-tetra-decanoyl-ACP + proton + Malonyl-[acyl-carrier protein] -> 14-methyl-3-oxo-hexa-decanoyl-ACP + acyl carrier protein + carbon dioxide | cytosol | 2.3.1.41 | 0000000.0.peg.2154 and 0000000.0.peg.2760 and 0000000.0.peg.3471 and 0000000.0.peg.941 | -
3OAR14M16: 14-methyl-3-oxo-hexa-decanoyl-ACPNADP+ oxidoreductase | 14-methyl-3-oxo-hexa-decanoyl-ACP + proton + Nicotinamide adenine dinucleotide phosphate - reduced <-> 14-methyl-3-hydroxy-hexa-decanoyl-ACP + Nicotinamide adenine dinucleotide phosphate | cytosol | 1.1.1.100 | 0000000.0.peg.2827 or 0000000.0.peg.3794 or 0000000.0.peg.3996 | -
3HAD14M16: 14-methyl-3-hydroxy-hexa-decanoyl-ACP hydro-lyase | 14-methyl-3-hydroxy-hexa-decanoyl-ACP -> 14-methyl-trans-hexa-dec-2-enoyl-ACP + Water | cytosol | 4.2.1.59 | 0000000.0.peg.1758 | -
EAR14M16x: 14-methyl-trans-hexa-dec-2-enoyl-ACPNAD+ oxidoreductase (A-specific) | 14-methyl-trans-hexa-dec-2-enoyl-ACP + proton + Nicotinamide adenine dinucleotide - reduced -> 14-methyl-hexa-decanoyl-ACP + Nicotinamide adenine dinucleotide | cytosol | 1.3.1.9 | 0000000.0.peg.1769 | -
FACOALAI15: fatty-acid--CoA ligase (ANTEISO15) | ATP + Coenzyme A + Fatty acid (Anteiso-C15:0) <-> fa4coa,Anteiso-C15:0 CoA Anteisopentadecanoyl-CoA + AMP + Diphosphate | cytosol | 6.2.1.3 | 0000000.0.peg.2755 or 0000000.0.peg.3380 or (0000000.0.peg.3738 and 0000000.0.peg.3817 and 0000000.0.peg.4424) | -
FACOALAI17: fatty-acid--CoA ligase (ANTEISO17) | ATP + Coenzyme A + Fatty acid (Anteiso-C17:0) <-> fa12coa,Anteiso-C17:0 CoA Anteisoheptadecanoyl-CoA + AMP + Diphosphate | cytosol | 6.2.1.3 | 0000000.0.peg.2755 or 0000000.0.peg.3380 or (0000000.0.peg.3738 and 0000000.0.peg.3817 and 0000000.0.peg.4424) | -
FACOALI14: fatty-acid--CoA ligase (ISO14) | ATP + Coenzyme A + Fatty acid (Iso-C14:0) <-> AMP + fa1coa,Iso-C14:0 CoA Isotetradecanoyl-CoA + Diphosphate | cytosol | 6.2.1.3 | 0000000.0.peg.2755 or 0000000.0.peg.3380 or (0000000.0.peg.3738 and 0000000.0.peg.3817 and 0000000.0.peg.4424) | -
FACOALI15: fatty-acid--CoA ligase (ISO15) | ATP + Coenzyme A + Fatty acid (Iso-C15:0) <-> AMP + fa3coa,Iso-C15:0 CoA Isopentadecanoyl-CoA + Diphosphate | cytosol | 6.2.1.3 | 0000000.0.peg.2755 or 0000000.0.peg.3380 or (0000000.0.peg.3738 and 0000000.0.peg.3817 and 0000000.0.peg.4424) | -
FACOALI16: fatty-acid--CoA ligase (ISO16) | ATP + Coenzyme A + Fatty acid (iso-C16:0) <-> AMP + fa6coa,Iso-C16:0 CoA Isohexadecanoyl-CoA + Diphosphate | cytosol | 6.2.1.3 | 0000000.0.peg.2755 or 0000000.0.peg.3380 or (0000000.0.peg.3738 and 0000000.0.peg.3817 and 0000000.0.peg.4424) | -
FACOALI17: fatty-acid--CoA ligase (ISO17) | ATP + Coenzyme A + Fatty acid (Iso-C17:0) <-> AMP + fa11coa, Iso-C17:0 CoA Isoheptadecanoyl-CoA + Diphosphate | cytosol | 6.2.1.3 | 0000000.0.peg.2755 or 0000000.0.peg.3380 or (0000000.0.peg.3738 and 0000000.0.peg.3817 and 0000000.0.peg.4424) | -
KAS_HP: 3-hydroxy-palmetoyl-ACP synthesis | 2 proton + Malonyl-[acyl-carrier protein] + Myristoyl-ACP (n-C14:0ACP) + Nicotinamide adenine dinucleotide phosphate - reduced -> R-3-hydroxypalmitoyl-[acyl-carrier protein] + acyl carrier protein + carbon dioxide + Nicotinamide adenine dinucleotide phosphate | cytosol | 2.3.1.41 | - | -

Genes: 0000000.0.peg.1758, 0000000.0.peg.2827, 0000000.0.peg.3794, 0000000.0.peg.3996, 0000000.0.peg.2154, 0000000.0.peg.2760, 0000000.0.peg.3471, 0000000.0.peg.941, 0000000.0.peg.1769, 0000000.0.peg.2755, 0000000.0.peg.3380, 0000000.0.peg.3738, 0000000.0.peg.3817, 0000000.0.peg.4424